Model Exported from COBRA Toolbox (hongzhonglu/yeast_GEM_multi_omics_analysis): Transport [c, p]
Organism: Saccharomyces cerevisiae S288C
26 reactions.

- 4-hydroxy-2-oxoglutarate (s_0282) <=> 4-hydroxy-2-oxoglutarate (s_0284) in the cytoplasm. 4-hydroxy-2-oxoglutarate transport, no gene assigned.
- O-acetylcarnitine (s_1237) => O-acetylcarnitine (s_1235) in the cytoplasm. acetylcarnitine transport, no gene assigned.
- 2-oxoglutarate (s_0180) <=> 2-oxoglutarate (s_0184) in the cytoplasm. AKG transporter, peroxisome, no gene assigned.
- L-aspartate (s_0973) + L-glutamate (s_0995) <=> L-aspartate (s_0976) + L-glutamate (s_0991) in the cytoplasm. aspartate-glutamate transporter, no gene assigned.
- (R)-carnitine (s_0021) => (R)-carnitine (s_0024) in the cytoplasm. carnitine transport, no gene assigned.
- (R)-carnitine (s_0021) + O-acetylcarnitine (s_1237) => (R)-carnitine (s_0024) + O-acetylcarnitine (s_1235) in the cytoplasm. carnitine-acetylcarnitine carrier, no gene assigned.
- CO2 (s_0456) <=> CO2 (s_0462) in the cytoplasm. CO2 transport, no gene assigned.
- CoA (s_0534) <=> CoA (s_0529) in the cytoplasm. coenzyme A transport, no gene assigned.
- diphosphate (s_0633) <=> diphosphate (s_0638) in the cytoplasm. diphosphate transport, no gene assigned.
- octanoate (s_1248) <=> octanoate (s_1253) in the cytoplasm. fatty acid transport, no gene assigned.
- glyoxylate (s_0779) <=> glyoxylate (s_0781) in the cytoplasm. glyoxylate transport, no gene assigned.
- H+ (s_0794) <=> H+ (s_0801) in the cytoplasm. H+ diffusion, no gene assigned.
- erythro-4-hydroxy-L-glutamic acid (s_0677) <=> erythro-4-hydroxy-L-glutamic acid (s_0679) in the cytoplasm. L-erythro-4-hydroxyglutamate transport, no gene assigned.
- NMN (s_1224) <=> NMN (s_1228) in the cytoplasm. NMN transport, no gene assigned.
- oxygen (s_1275) <=> oxygen (s_1279) in the cytoplasm. O2 transport, no gene assigned.
- TRX1 disulphide (s_1620) <=> TRX1 disulphide (s_1623) in the cytoplasm. oxidized thioredoxin transport, no gene assigned.
- TRX1 (s_1616) <=> TRX1 (s_1619) in the cytoplasm. reduced thioredoxin transport, no gene assigned.
- L-tyrosine (s_1051) <=> L-tyrosine (s_1054) in the cytoplasm. tyrosine transport, no gene assigned.
- H2O (s_0803) <=> H2O (s_0809) in the cytoplasm. water diffusion, no gene assigned.
- butyrate (s_2828) <=> butyrate (s_2882) in the cytoplasm. butyrate (n-C4:0) transport, cytoplasm-peroxisome, no gene assigned.
- hexanoate (s_2829) <=> hexanoate (s_2883) in the cytoplasm. hexanoate (n-C6:0) transport, cytoplasm-peroxisome, no gene assigned.
- 3-(4-hydroxyphenyl)pyruvate (s_0204) + H+ (s_0794) <=> 3-(4-hydroxyphenyl)pyruvate (s_0206) + H+ (s_0801) in the cytoplasm. 3-(4-hydroxyphenyl)pyruvate transport, no gene assigned.
- propionate (s_4251) <=> propionate (s_4250) in the cytoplasm. propionate transport, cytosol, no gene assigned. added for FA ester pathways (PR #190)
- citrate (s_0522) + isocitrate (s_0942) <=> citrate (s_0525) + isocitrate (s_0940) in the cytoplasm. citrate/isocitrate antiport, no gene assigned.
- (S)-malate (s_0066) + citrate (s_0525) <=> (S)-malate (s_0069) + citrate (s_0522) in the cytoplasm. citrate/malate antiport, no gene assigned.
- (S)-malate (s_0069) + oxaloacetate (s_1271) <=> (S)-malate (s_0066) + oxaloacetate (s_1274) in the cytoplasm. malate/oxaloacetate shuttle, no gene assigned.